Pathway: Pentose and glucuronate interconversions - Escherichia coli APEC O78 (APEC)
KEGG pathway ecoa00040
Organism: Escherichia coli APEC O78 (APEC) (Prokaryotes > Bacteria > Enterobacteria > Escherichia)
Derived from the reference map by orthology, which does not show that the pathway is active here.
Class: Metabolism > Carbohydrate metabolism

[Glucuronate degradation, glucuronate => pyruvate + glyceraldehyde-3P (module M00061, complete in this genome)]
(1) D-Glucuronate <=> D-Fructuronate (R01482, EC 5.3.1.12). Catalysed by glucuronate isomerase: APECO78_19265.
(2) D-Fructuronate <=> D-Mannonate. D-Mannonate + NAD+ <=> D-Fructuronate + NADH + H+ (R02454, EC 1.1.1.57). Catalysed by fructuronate reductase: APECO78_02755, APECO78_11495.
(3) D-Mannonate <=> 2-Dehydro-3-deoxy-D-gluconate. D-Mannonate <=> 2-Dehydro-3-deoxy-D-gluconate + H2O (R05606, EC 4.2.1.8). Catalysed by mannonate dehydratase: APECO78_02750; mannonate dehydratase: APECO78_00595, APECO78_11705.
(4) 2-Dehydro-3-deoxy-D-gluconate <=> 2-Dehydro-3-deoxy-6-phospho-D-gluconate. ATP + 2-Dehydro-3-deoxy-D-gluconate <=> ADP + 2-Dehydro-3-deoxy-6-phospho-D-gluconate (R01541, EC 2.7.1.45). Catalysed by 2-dehydro-3-deoxygluconokinase: APECO78_21420.
(5) 2-Dehydro-3-deoxy-6-phospho-D-gluconate <=> Pyruvate + D-Glyceraldehyde 3-phosphate. 2-Dehydro-3-deoxy-6-phospho-D-gluconate <=> D-Glyceraldehyde 3-phosphate + Pyruvate (R05605, EC 4.1.2.14). Catalysed by 2-dehydro-3-deoxyphosphogluconate aldolase / (4S)-4-hydroxy-2-oxoglutarate aldolase: APECO78_13065.

[Galacturonate degradation, bacteria, galacturonate => pyruvate + glyceraldehyde-3P (module M00631, complete in this genome)]
(1) D-Galacturonate <=> D-Tagaturonate (R01983, EC 5.3.1.12). Catalysed by glucuronate isomerase: APECO78_19265.
(2) D-Tagaturonate => D-Altronate. D-Altronate + NAD+ <=> D-Tagaturonate + NADH + H+ (R02555, EC 1.1.1.58). Catalysed by tagaturonate reductase: APECO78_11350.
(3) D-Altronate => 2-Dehydro-3-deoxy-D-gluconate. D-Altronate <=> 2-Dehydro-3-deoxy-D-gluconate + H2O (R01540, EC 4.2.1.7). Catalysed by altronate hydrolase: APECO78_19260.
(4) 2-Dehydro-3-deoxy-D-gluconate <=> 2-Dehydro-3-deoxy-6-phospho-D-gluconate. Reaction R01541 (APECO78_21420), as in step 4 of module M00061.
(5) 2-Dehydro-3-deoxy-6-phospho-D-gluconate <=> Pyruvate + D-Glyceraldehyde 3-phosphate. Reaction R05605 (APECO78_13065), as in step 5 of module M00061.

[Further reactions]
- UDP-glucose <=> UDP-glucuronate. UDP-glucose + H2O + 2 NAD+ <=> UDP-glucuronate + 2 NADH + 2 H+ (R00286, EC 1.1.1.22). Catalysed by UDPglucose 6-dehydrogenase: APECO78_13875.
- beta-D-Glucuronoside => D-Glucuronate. H2O + beta-D-Glucuronoside <=> D-Glucuronate + Alcohol (R01478, EC 3.2.1.31). Catalysed by beta-glucuronidase: APECO78_11895.
- D-Xylulose <=> D-Xylulose 5-phosphate. ATP + D-Xylulose <=> ADP + D-Xylulose 5-phosphate (R01639, EC 2.7.1.17). Catalysed by xylulokinase: APECO78_21630.
- Pectin => Pectate. Pectin + n H2O <=> n Methanol + Pectate (R02362, EC 3.1.1.11). Catalysed by pectinesterase: APECO78_07355.
- D-Glucose 1-phosphate => UDP-glucose. UTP + D-Glucose 1-phosphate <=> Diphosphate + UDP-glucose (R00289, EC 2.7.7.9). Catalysed by UTP--glucose-1-phosphate uridylyltransferase: APECO78_10050, APECO78_13940.
- L-Gulonate <=> D-Fructuronate. L-Gulonate + NAD+ <=> D-Fructuronate + NADH + H+ (R10848, EC 1.1.1.380). Catalysed by L-gulonate 5-dehydrogenase: APECO78_11700.
- 3-Dehydro-L-gulonate <=> (4R,5S)-4,5,6-Trihydroxy-2,3-dioxohexanoate. 3-Dehydro-L-gulonate + NAD+ <=> (4R,5S)-4,5,6-Trihydroxy-2,3-dioxohexanoate + NADH + H+ (R02637, EC 1.1.1.130). Catalysed by 3-dehydro-L-gulonate 2-dehydrogenase: APECO78_21690.
- 3-Dehydro-L-gulonate <=> (4R,5S)-4,5,6-Trihydroxy-2,3-dioxohexanoate. 3-Dehydro-L-gulonate + NADP+ <=> (4R,5S)-4,5,6-Trihydroxy-2,3-dioxohexanoate + NADPH + H+ (R02639, EC 1.1.1.130). Catalysed by 3-dehydro-L-gulonate 2-dehydrogenase: APECO78_21690.
- 3-Dehydro-L-gulonate => 3-Dehydro-L-gulonate 6-phosphate. 3-Dehydro-L-gulonate + ATP <=> 3-Dehydro-L-gulonate 6-phosphate + ADP (R07127, EC 2.7.1.53). Catalysed by L-xylulokinase: APECO78_21715.
- 3-Dehydro-L-gulonate 6-phosphate => L-Xylulose 5-phosphate. 3-Dehydro-L-gulonate 6-phosphate + H+ <=> L-Xylulose 5-phosphate + CO2 (R07125, EC 4.1.1.85). Catalysed by 3-dehydro-L-gulonate-6-phosphate decarboxylase: ulaD (APECO78_01910), sgbH (APECO78_21720).
- L-Xylulose <=> L-Xylulose 5-phosphate. ATP + L-Xylulose <=> ADP + L-Xylulose 5-phosphate (R01901, EC 2.7.1.53). Catalysed by L-xylulokinase: APECO78_21715.
- L-Xylulose <=> L-Xylulose 1-phosphate. ATP + L-Xylulose <=> ADP + L-Xylulose 1-phosphate (R01902, EC 2.7.1.5). Catalysed by rhamnulokinase: rhaB (APECO78_00275).
- L-Xylulose 1-phosphate <=> Glycerone phosphate + Glycolaldehyde (R01785, EC 4.1.2.19). Catalysed by rhamnulose-1-phosphate aldolase: APECO78_00265.
- D-Xylonate <=> 2-Dehydro-3-deoxy-D-xylonate. D-Xylonate <=> 2-Dehydro-3-deoxy-D-xylonate + H2O (R02429, EC 4.2.1.82). Catalysed by xylonate dehydratase: APECO78_02595.
- 2-Dehydro-3-deoxy-D-xylonate <=> Pyruvate. 2-Dehydro-3-deoxy-D-xylonate <=> Pyruvate + Glycolaldehyde (R01782, EC 4.1.2.28). Catalysed by 2-dehydro-3-deoxy-D-pentonate aldolase: APECO78_02600.
- D-Xylose <=> D-Xylulose (R01432, EC 5.3.1.5). Catalysed by xylose isomerase: APECO78_21635.
- 5-Dehydro-4-deoxy-D-glucuronate <=> (4S)-4,6-Dihydroxy-2,5-dioxohexanoate (R04383, EC 5.3.1.17). Catalysed by 4-deoxy-L-threo-5-hexosulose-uronate ketol-isomerase: APECO78_17825.
- 2-Dehydro-3-deoxy-D-gluconate <=> (4S)-4,6-Dihydroxy-2,5-dioxohexanoate. 2-Dehydro-3-deoxy-D-gluconate + NAD+ <=> (4S)-4,6-Dihydroxy-2,5-dioxohexanoate + NADH + H+ (R01542, EC 1.1.1.127). Catalysed by 2-dehydro-3-deoxy-D-gluconate 5-dehydrogenase: APECO78_17820.
- D-Ribulose 5-phosphate <=> D-Xylulose 5-phosphate (R01529, EC 5.1.3.1). Catalysed by ribulose-phosphate 3-epimerase: APECO78_20720.
- D-Arabinose <=> D-Ribulose (R01577, EC 5.3.1.3). Catalysed by L-fucose/D-arabinose isomerase: fucI (APECO78_17630).
- D-Ribulose <=> D-Ribulose 5-phosphate. ATP + D-Ribulose <=> ADP + D-Ribulose 5-phosphate (R01526, EC 2.7.1.16). Catalysed by L-ribulokinase: APECO78_03765.
- D-Ribulose => D-Ribulose 1-phosphate. ATP + D-Ribulose <=> ADP + D-Ribulose 1-phosphate (R12695, EC 2.7.1.51). Catalysed by L-fuculokinase: APECO78_17635.
- D-Ribulose 1-phosphate <=> Glycerone phosphate + Glycolaldehyde (R12696, EC 4.1.2.17). Catalysed by L-fuculose-phosphate aldolase: APECO78_02570, APECO78_17620.
- L-Arabinose <=> L-Ribulose (R01761, EC 5.3.1.4). Catalysed by L-arabinose isomerase: APECO78_03760.
- L-Ribulose <=> L-Ribulose 5-phosphate. ATP + L-Ribulose <=> ADP + L-Ribulose 5-phosphate (R02439, EC 2.7.1.16). Catalysed by L-ribulokinase: APECO78_03765.
- L-Ribulose 5-phosphate <=> L-Xylulose 5-phosphate (R03244, EC 5.1.3.22). Catalysed by L-ribulose-5-phosphate 3-epimerase: APECO78_01915, APECO78_21725.
- L-Ribulose 5-phosphate <=> D-Xylulose 5-phosphate (R05850, EC 5.1.3.4). Catalysed by L-ribulose-5-phosphate 4-epimerase: sgaE (APECO78_01920), araD (APECO78_03755), APECO78_21730.

[Compounds on the reference map, across all species]
Pyruvate; 2-Oxoglutarate; UDP-glucose; D-Glucose 1-phosphate; Glycerone phosphate; Glycerol; UDP-glucuronate; D-Xylose; D-Glucuronate; D-Ribulose 5-phosphate; 2-Dehydro-3-deoxy-D-gluconate; D-Arabinose; D-Xylulose 5-phosphate; L-Arabinose; Glycolaldehyde; D-Ribulose; D-Xylulose; L-Xylulose; D-Galacturonate; Xylitol; 2,5-Dioxopentanoate; Pectate; Ribitol; D-Lyxose; D-Xylonate; L-Ribulose; D-Mannonate; L-Arabitol; D-Tagaturonate; 3-Dehydro-L-gulonate; Pectin; CDP-ribitol; L-Gulonate; D-Altronate; D-Fructuronate; D-Ribitol 5-phosphate; L-Ribulose 5-phosphate; L-Lyxose; D-Arabitol; D-Xylonolactone; Digalacturonate; L-Glyceraldehyde; D-Xylono-1,4-lactone; beta-D-Glucuronoside; L-Xylulose 5-phosphate; 2-Dehydro-3-deoxy-D-xylonate; 5-Dehydro-4-deoxy-D-glucuronate; (4S)-4,6-Dihydroxy-2,5-dioxohexanoate; (4R,5S)-4,5,6-Trihydroxy-2,3-dioxohexanoate; D-Glucuronate 1-phosphate; L-Xylonate; L-Lyxonate; 4-(4-Deoxy-alpha-D-gluc-4-enuronosyl)-D-galacturonate; L-Xylulose 1-phosphate; 3-Dehydro-L-gulonate 6-phosphate; L-Galactonate; 2-Dehydro-3-deoxy-L-galactonate; D-Ribulose 1-phosphate; 4-Deoxy-L-threo-hex-4-enopyranuronate

[Modules complete in this genome]
- Glucuronate degradation, glucuronate => pyruvate + glyceraldehyde-3P (M00061)
- Galacturonate degradation, bacteria, galacturonate => pyruvate + glyceraldehyde-3P (M00631)

[Related pathways]
- Glycolysis / Gluconeogenesis; Citrate cycle (TCA cycle); Pentose phosphate pathway; Galactose metabolism; Ascorbate and aldarate metabolism; Starch and sucrose metabolism; Amino sugar and nucleotide sugar metabolism; Glycerolipid metabolism; Inositol phosphate metabolism; Riboflavin metabolism
